A KEGG organism pathway
Organism: Escherichia coli O7:K1 IAI39 (ExPEC) (Prokaryotes > Bacteria > Enterobacteria > Escherichia)
Derived from the reference map by orthology, which does not show that the pathway is active here.

## Reactions
* Methylphosphonate => alpha-D-Ribose 1-methylphosphonate 5-triphosphate. ATP + Methylphosphonate <=> alpha-D-Ribose 1-methylphosphonate 5-triphosphate + Adenine (R10185, EC 2.7.8.37). Catalysed by alpha-D-ribose 1-methylphosphonate 5-triphosphate synthase subunit PhnL: phnL (ECIAI39_4520); alpha-D-ribose 1-methylphosphonate 5-triphosphate synthase subunit PhnI: phnI (ECIAI39_4523); alpha-D-ribose 1-methylphosphonate 5-triphosphate synthase subunit PhnH: phnH (ECIAI39_4524); alpha-D-ribose 1-methylphosphonate 5-triphosphate synthase subunit PhnG: phnG (ECIAI39_4525).
* alpha-D-Ribose 1-methylphosphonate 5-triphosphate => alpha-D-Ribose 1-methylphosphonate 5-phosphate. alpha-D-Ribose 1-methylphosphonate 5-triphosphate + H2O <=> alpha-D-Ribose 1-methylphosphonate 5-phosphate + Diphosphate (R10186, EC 3.6.1.63). Catalysed by alpha-D-ribose 1-methylphosphonate 5-triphosphate diphosphatase: phnM (ECIAI39_4519).
* alpha-D-Ribose 1-methylphosphonate 5-phosphate => Methane + alpha-D-Ribose 1,2-cyclic phosphate 5-phosphate. alpha-D-Ribose 1-methylphosphonate 5-phosphate + S-Adenosyl-L-methionine + Reduced acceptor <=> alpha-D-Ribose 1,2-cyclic phosphate 5-phosphate + Methane + L-Methionine + 5'-Deoxyadenosine + Acceptor (R10204, EC 4.7.1.1). Catalysed by alpha-D-ribose 1-methylphosphonate 5-phosphate C-P lyase: phnJ (ECIAI39_4522).
* alpha-D-Ribose 1,2-cyclic phosphate 5-phosphate => D-Ribose 1,5-bisphosphate. alpha-D-Ribose 1,2-cyclic phosphate 5-phosphate + H2O <=> D-Ribose 1,5-bisphosphate (R10205, EC 3.1.4.55). Catalysed by phosphoribosyl 1,2-cyclic phosphate phosphodiesterase: phnP (ECIAI39_4516).
* 2-Aminoethylphosphonate => 2-Acetamidoethylphosphonate. Acetyl-CoA + 2-Aminoethylphosphonate <=> 2-Acetamidoethylphosphonate + CoA (R11479, EC 2.3.1.280). Catalysed by (aminoalkyl)phosphonate N-acetyltransferase / [protein]-L-lysine N-acetyltransferase: phnO (ECIAI39_4517).

Name of this pathway: Phosphonate and phosphinate metabolism - Escherichia coli O7:K1 IAI39 (ExPEC)
KEGG pathway ect00440
Class: Metabolism > Metabolism of other amino acids
